Nucleotide Metabolism in Veillonella parvula DSM 2008
Subsystem of EMBL GEMs Veillonella parvula DSM 2008, a genome-scale metabolic model of Veillonella parvula DSM 2008. It holds 3 reactions and 3 genes.
The model file names no subsystems; reactions are grouped by the subsystem or pathway that their identifiers have in BiGG, VMH, KEGG or MetaCyc, so a group may be only a fragment of its pathway.

1. Adenylate kinase (Inorganic triphosphate) (ADK2), EC 2.7.4.3
   AMP + Inorganic triphosphate ⇌ ADP + Diphosphate  (cytosol)
   Genes: CKV63_RS07575 [WP_004695145_1]

2. CTP synthase  NH3 (CTPS1), EC 6.3.4.2
   ATP + Ammonium + UTP → ADP + CTP + 2 H+ + Phosphate  (cytosol)
   Genes: CKV63_RS08165 [WP_004695015_1]

3. 5-Methylcytosine aminohydrolase (MCSNAH), EC 3.5.4.1
   H+ + H2O + 5-Methylcytosine ⇌ Ammonium + Thymine  (cytosol)
   Genes: tadA [WP_004693623_1]

Genes: CKV63_RS07575, CKV63_RS08165, tadA